# Cardiolipin Biosynthesis CL(18:1(9Z)/22:5(7Z,10Z,13Z,16Z,19Z)/18:2(9Z,12Z)/16:1(9Z)) (SMP0655169)

Organism: Rattus norvegicus
Category: Metabolite Pathway / Metabolic
Propagated by homology from SMP021

## Description
Cardiolipin (CL) is an important component of the inner mitochondrial membrane where it constitutes about 20% of the total lipid composition. It is essential for the optimal function of numerous enzymes that are involved in mitochondrial energy metabolism (Wikipedia). Cardiolipin biosynthesis occurs mainly in the mitochondria, but there also exists an alternative synthesis route for CDP-diacylglycerol that takes place in the endoplasmic reticulum. This second route may supplement this pathway. All membrane-localized enzymes are coloured dark green in the image. First, dihydroxyacetone phosphate (or glycerone phosphate) from glycolysis is used by the cytosolic enzyme glycerol-3-phosphate dehydrogenase [NAD(+)] to synthesize sn-glycerol 3-phosphate. Second, the mitochondrial outer membrane enzyme glycerol-3-phosphate acyltransferase esterifies an acyl-group to the sn-1 position of sn-glycerol 3-phosphate to form 1-acyl-sn-glycerol 3-phosphate (lysophosphatidic acid or LPA). Third, the enzyme 1-acyl-sn-glycerol-3-phosphate acyltransferase converts LPA into phosphatidic acid (PA or 1,2-diacyl-sn-glycerol 3-phosphate) by esterifying an acyl-group to the sn-2 position of the glycerol backbone. PA is then transferred to the inner mitochondrial membrane to continue cardiolipin synthesis. Fourth, magnesium-dependent phosphatidate cytidylyltransferase catalyzes the conversion of PA into CDP-diacylglycerol. Fifth, CDP-diacylglycerol--glycerol-3-phosphate 3-phosphatidyltransferase synthesizes phosphatidylglycerophosphate (PGP). Sixth, phosphatidylglycerophosphatase and protein-tyrosine phosphatase dephosphorylates PGP to form phosphatidylglycerol (PG). Last, cardiolipin synthase catalyzes the synthesis of cardiolipin by transferring a phosphatidyl group from a second CDP-diacylglycerol to PG. It requires a divalent metal cation cofactor.

## References
PMID 15057822, PMID 22673903, PMID 15489334, PMID 15632090